# Cardiolipin Biosynthesis CL(22:6(4Z,7Z,10Z,13Z,16Z,19Z)/18:4(6Z,9Z,12Z,15Z)/16:1(9Z)/16:0) (SMP0327571)

Organism: Mus musculus
Category: Metabolite Pathway / Metabolic

## Summary
Cardiolipin (CL) is an important component of the inner mitochondrial membrane where it constitutes about 20% of the total lipid composition. It is essential for the optimal function of numerous enzymes that are involved in mitochondrial energy metabolism (Wikipedia). Cardiolipin biosynthesis occurs mainly in the mitochondria, but there also exists an alternative synthesis route for CDP-diacylglycerol that takes place in the endoplasmic reticulum. This second route may supplement this pathway. All membrane-localized enzymes are coloured dark green in the image. First, dihydroxyacetone phosphate (or glycerone phosphate) from glycolysis is used by the cytosolic enzyme glycerol-3-phosphate dehydrogenase [NAD(+)] to synthesize sn-glycerol 3-phosphate. Second, the mitochondrial outer membrane enzyme glycerol-3-phosphate acyltransferase esterifies an acyl-group to the sn-1 position of sn-glycerol 3-phosphate to form 1-acyl-sn-glycerol 3-phosphate (lysophosphatidic acid or LPA). Third, the enzyme 1-acyl-sn-glycerol-3-phosphate acyltransferase converts LPA into phosphatidic acid (PA or 1,2-diacyl-sn-glycerol 3-phosphate) by esterifying an acyl-group to the sn-2 position of the glycerol backbone. PA is then transferred to the inner mitochondrial membrane to continue cardiolipin synthesis. Fourth, magnesium-dependent phosphatidate cytidylyltransferase catalyzes the conversion of PA into CDP-diacylglycerol. Fifth, CDP-diacylglycerol--glycerol-3-phosphate 3-phosphatidyltransferase synthesizes phosphatidylglycerophosphate (PGP). Sixth, phosphatidylglycerophosphatase and protein-tyrosine phosphatase dephosphorylates PGP to form phosphatidylglycerol (PG). Last, cardiolipin synthase catalyzes the synthesis of cardiolipin by transferring a phosphatidyl group from a second CDP-diacylglycerol to PG. It requires a divalent metal cation cofactor.

## References
PMID 3027100, PMID 3755721, PMID 3015943, PMID 1721057, PMID 16682971, PMID 16141072